One subsystem of Path2Models BMID000000140557, a genome-scale metabolic model of Shewanella violacea (strain JCM 10179 / CIP 106290 / LMG 19151 / DSS12): 26 reactions and 41 genes.
The model assigns no subsystems; reactions are grouped by the KEGG pathway of their KEGG reaction, so a group may be only a fragment of its pathway. Arrows are two-way because the pipeline did not curate directions.

reaction | equation | compartment | EC | gene rule | PMID
oxalosuccinate carboxy-lyase (2-oxoglutarate-forming) | H(+) + oxalatosuccinate(3-) ⇌ CO(2) + 2-oxoglutarate | intracellular | 1.1.1.41, 1.1.1.42, 4.1.1.- | SVI_1824 or SVI_1132 or MetaCyc_GCRO_1889_MONOMER | -
R00621 | 2 H(+) + 2-oxoglutarate + Thiamine diphosphate ⇌ CO(2) + 3-Carboxy-1-hydroxypropyl-ThPP | intracellular | 1.2.4.2 | SVI_2735 or SVI_0266 or SVI_2734 | -
R03316 | [Dihydrolipoyllysine-residue succinyltransferase] S-succinyldihydrolipoyllysine + Thiamine diphosphate ⇌ 3-Carboxy-1-hydroxypropyl-ThPP + Enzyme N6-(lipoyl)lysine | intracellular | 1.2.4.2 | SVI_2735 or SVI_0266 or SVI_2734 | -
R03270 | H(+) + [Dihydrolipoyllysine-residue acetyltransferase] S-acetyldihydrolipoyllysine + Thiamine diphosphate ⇌ 2-Hydroxyethyl-ThPP + Enzyme N6-(lipoyl)lysine | intracellular | 1.2.4.1 | SVI_0264 or SVI_0265 or SVI_0266 | -
pyruvate:thiamin diphosphate acetaldehydetransferase (decarboxylating) | H(+) + H(+) + pyruvate + Thiamine diphosphate ⇌ CO(2) + 2-Hydroxyethyl-ThPP | intracellular | 1.2.4.1, 2.2.1.6, 4.1.1.1 | SVI_0264 or SVI_2593 or SVI_2594 or SVI_3867 or SVI_3868 or SVI_0265 or SVI_0266 | -
Isocitrate:NAD+ oxidoreductase (decarboxylating) | NAD(+) + isocitrate(3-) ⇌ NADH(2-) + CO(2) + 2-oxoglutarate | intracellular | 1.1.1.286, 1.1.1.41 | SVI_1132 or SVI_1824 | -
2-oxoglutarate:ferredoxin oxidoreductase (decarboxylating) | 2 H(+) + CO(2) + 2 reduced ferredoxin + succinyl-CoA(5-) ⇌ CoA + 2 oxidized ferredoxin + 2-oxoglutarate | intracellular | 1.2.7.3 | SVI_0266 or SVI_2734 or SVI_2735 | -
pyruvate:ferredoxin 2-oxidoreductase (CoA-acetylating) | H(+) + CO(2) + reduced ferredoxin + acetyl-CoA(4-) ⇌ CoA + oxidized ferredoxin + pyruvate | intracellular | 1.2.7.-, 1.2.7.1 | SVI_0264 or SVI_0265 or SVI_0266 or SVI_1625 | -
Pyruvate:carbon-dioxide ligase (ADP-forming) | pyruvate + ATP + bicarbonate ⇌ H(+) + oxaloacetate + ADP + phosphate | intracellular | 6.4.1.1 | SVI_3159 or SVI_3160 or SVI_3161 | -
acetyl-CoA:oxaloacetate C-acetyltransferase (thioester-hydrolysing) | H2O + acetyl-CoA(4-) + oxaloacetate ⇌ H(+) + CoA + citrate | intracellular | 2.3.3.1, 2.3.3.3, 4.1.3.7 | SVI_2741 or SVI_2742 or MetaCyc_GCRO_2843_MONOMER | -
citrate hydro-lyase (cis-aconitate-forming) | H2O + cis-aconitate(3-) ⇌ citrate | intracellular | 4.2.1.3, 4.2.1.4 | SVI_0271 or SVI_3079 or MetaCyc_GCRO_280_MONOMER or MetaCyc_GCRO_3184_MONOMER | -
acetyl-CoA:oxaloacetate C-acetyltransferase [(pro-S)-carboxymethyl-forming, ADP-phosphorylating] | CoA + citrate + ATP ⇌ acetyl-CoA(4-) + oxaloacetate + ADP + phosphate | intracellular | 2.3.3.8, 4.1.3.6 | SVI_2741 or SVI_2742 | -
acetyl-CoA:enzyme N6-(dihydrolipoyl)lysine S-acetyltransferase | dihydrolipoylprotein + acetyl-CoA(4-) ⇌ CoA + [Dihydrolipoyllysine-residue acetyltransferase] S-acetyldihydrolipoyllysine | intracellular | 2.3.1.12 | SVI_0265 or SVI_0264 or SVI_0266 | -
(S)-malate:NAD+ oxidoreductase | H(+) + NADH(2-) + oxaloacetate ⇌ NAD(+) + (S)-malate | intracellular | 1.1.1.299, 1.1.1.37, 1.1.1.38 | SVI_0784 or MetaCyc_GCRO_289_MONOMER or MetaCyc_GCRO_3584_MONOMER | -
(S)-malate hydro-lyase (fumarate-forming) | H2O + fumarate(2-) ⇌ (S)-malate | intracellular | 4.2.1.2 | SVI_0395 or SVI_2017 or MetaCyc_GCRO_404_MONOMER | -
enzyme N6-(dihydrolipoyl)lysine:NAD+ oxidoreductase | H(+) + NADH(2-) + Enzyme N6-(lipoyl)lysine ⇌ dihydrolipoylprotein + NAD(+) | intracellular | 1.8.1.4 | SVI_0266 or SVI_2734 or SVI_2735 or SVI_0813 or SVI_2042 or SVI_2043 or SVI_2044 or SVI_0264 or SVI_0265 | -
succinyl-CoA:enzyme N6-(dihydrolipoyl)lysine S-succinyltransferase | dihydrolipoylprotein + succinyl-CoA(5-) ⇌ CoA + [Dihydrolipoyllysine-residue succinyltransferase] S-succinyldihydrolipoyllysine | intracellular | 2.3.1.61 | SVI_2734 or SVI_0266 or SVI_2735 | -
ATP:oxaloacetate carboxy-lyase (transphosphorylating;phosphoenolpyruvate-forming) | CO(2) + ADP + phosphoenolpyruvate ⇌ ATP + oxaloacetate | intracellular | 4.1.1.49 | SVI_4020 or MetaCyc_GCRO_4163_MONOMER | -
GTP:oxaloacetate carboxy-lyase (adding GTP;phosphoenolpyruvate-forming) | H(+) + oxaloacetate + GTP ⇌ CO(2) + GDP(2-) + phosphoenolpyruvate | intracellular | 4.1.1.32 | SVI_4020 or MetaCyc_GCRO_4163_MONOMER | -
ITP:oxaloacetate carboxy-lyase (adding ITP; phosphoenolpyruvate-forming) | H(+) + CO(2) + phosphoenolpyruvate + IDP ⇌ ITP(3-) + oxaloacetate | intracellular | 4.1.1.32, 4.1.1.49 | SVI_4020 | -
Succinate:CoA ligase (IDP-forming) | H(+) + phosphate + IDP + succinyl-CoA(5-) ⇌ CoA + succinate(2-) + ITP(3-) | intracellular | 6.2.1.4 | SVI_2732 or SVI_2733 | -
Succinate:CoA ligase (ADP-forming) | ADP + phosphate + succinyl-CoA(5-) ⇌ CoA + succinate(2-) + ATP | intracellular | 6.2.1.4, 6.2.1.5 | SVI_2732 or SVI_2733 | -
Succinate:CoA ligase (GDP-forming) | H(+) + CoA + succinate(2-) + GTP ⇌ GDP(2-) + phosphate + succinyl-CoA(5-) | intracellular | 6.2.1.4 | SVI_2732 or SVI_2733 | -
Succinate:ubiquinone oxidoreductase | succinate(2-) + Ubiquinone ⇌ Ubiquinol + fumarate(2-) | intracellular | 1.3.5.1 | SVI_2736 or SVI_2737 or SVI_2738 or SVI_2739 | -
Isocitrate:NADP+ oxidoreductase | H(+) + oxalatosuccinate(3-) + NADPH ⇌ NADP(+) + isocitrate(3-) | intracellular | 1.1.1.42 | SVI_1824 or SVI_1132 | -
isocitrate hydro-lyase (cis-aconitate-forming) | H2O + cis-aconitate(3-) ⇌ isocitrate(3-) | intracellular | 4.2.1.3 | SVI_0271 or SVI_3079 | -

Subsystem: Citrate cycle (TCA cycle)